Cardiolipin Biosynthesis CL(16:0/22:0/24:0/24:0) (SMP0282143)

Organism: Mus musculus
Category: Metabolite Pathway / Metabolic

Reactions among these elements
1. Dihydroxyacetone phosphate + NADH => Glycerol 3-phosphate + NAD; enzyme: Glycerol-3-phosphate dehydrogenase [NAD(+)], cytoplasmic (Gpd1)
2. CDP-DG(16:0/22:0) + Glycerol 3-phosphate => PGP(16:0/22:0) + Cytidine monophosphate; enzyme: CDP-diacylglycerol--glycerol-3-phosphate 3-phosphatidyltransferase, mitochondrial
3. LysoPA(16:0/0:0) + Docosanoyl-CoA => Coenzyme A + PA(16:0/22:0); enzyme: 1-Acyl-sn-glycerol-3-phosphate acyltransferase epsilon

Proteins
Glycerol-3-phosphate dehydrogenase [NAD(+)], cytoplasmic (Gpd1, P13707); Glycerol-3-phosphate dehydrogenase [NAD(+)], cytoplasmic (Gpd1, Q5DTS5); 1-Acyl-sn-glycerol-3-phosphate acyltransferase epsilon (Agpat5, Q9D1E8); 1-acyl-sn-glycerol-3-phosphate acyltransferase epsilon (Agpat5, Q8CGN6); Phosphatidate cytidylyltransferase 2 (Cds2, Q99L43); Phosphatidate cytidylyltransferase 2 (Cds2, Q6NSU1); CDP-diacylglycerol--glycerol-3-phosphate 3-phosphatidyltransferase, mitochondrial (Pgs1, Q8BHF7); CDP-diacylglycerol--glycerol-3-phosphate 3-phosphatidyltransferase, mitochondrial (Pgs1, Q8R4R7); Phosphatidylglycerophosphatase and protein-tyrosine phosphatase 1 (Ptpmt1, Q66GT5); Phosphatidylglycerophosphatase and protein-tyrosine phosphatase 1 (Ptpmt1, Q9D622); Glycerol-3-phosphate acyltransferase; Cardiolipin synthase

Genes in the diagram
Gpam, Crls1

Metabolites
CDP-DG(16:0/22:0); CDP-DG(24:0/24:0); Coenzyme A; Cytidine monophosphate; Cytidine triphosphate; Dihydroxyacetone phosphate; Docosanoyl-CoA; Glycerol 3-phosphate; Hydrogen Ion; LysoPA(16:0/0:0); NAD; NADH; PA(16:0/22:0); PG(16:0/16:0); PGP(16:0/22:0); Phosphate; Pyrophosphate; Water

Summary
Cardiolipin (CL) is an important component of the inner mitochondrial membrane where it constitutes about 20% of the total lipid composition. It is essential for the optimal function of numerous enzymes that are involved in mitochondrial energy metabolism (Wikipedia). Cardiolipin biosynthesis occurs mainly in the mitochondria, but there also exists an alternative synthesis route for CDP-diacylglycerol that takes place in the endoplasmic reticulum. This second route may supplement this pathway. All membrane-localized enzymes are coloured dark green in the image. First, dihydroxyacetone phosphate (or glycerone phosphate) from glycolysis is used by the cytosolic enzyme glycerol-3-phosphate dehydrogenase [NAD(+)] to synthesize sn-glycerol 3-phosphate. Second, the mitochondrial outer membrane enzyme glycerol-3-phosphate acyltransferase esterifies an acyl-group to the sn-1 position of sn-glycerol 3-phosphate to form 1-acyl-sn-glycerol 3-phosphate (lysophosphatidic acid or LPA). Third, the enzyme 1-acyl-sn-glycerol-3-phosphate acyltransferase converts LPA into phosphatidic acid (PA or 1,2-diacyl-sn-glycerol 3-phosphate) by esterifying an acyl-group to the sn-2 position of the glycerol backbone. PA is then transferred to the inner mitochondrial membrane to continue cardiolipin synthesis. Fourth, magnesium-dependent phosphatidate cytidylyltransferase catalyzes the conversion of PA into CDP-diacylglycerol. Fifth, CDP-diacylglycerol--glycerol-3-phosphate 3-phosphatidyltransferase synthesizes phosphatidylglycerophosphate (PGP). Sixth, phosphatidylglycerophosphatase and protein-tyrosine phosphatase dephosphorylates PGP to form phosphatidylglycerol (PG). Last, cardiolipin synthase catalyzes the synthesis of cardiolipin by transferring a phosphatidyl group from a second CDP-diacylglycerol to PG. It requires a divalent metal cation cofactor.

References
PMID 3027100, PMID 3755721, PMID 3015943, PMID 1721057, PMID 16682971, PMID 16141072